One subsystem of filtered-Reactions.tbl (DriesClose/Validation-PaRMMoSaHN), a genome-scale metabolic model of an organism or community that the file does not name: 7 reactions and 7 genes.

1. D-Glycerate:NAD+ 2-oxidoreductase, EC 1.1.1.29
   NAD + Glycerate ⇌ H+ + NADH + Hydroxypyruvate  (cytosol)
   Genes: HFBJIN_05045 or HFBJIN_10075 or HFBJIN_25225

2. D-Glycerate:NADP+ 2-oxidoreductase, EC 1.1.1.81
   NADP + Glycerate ⇌ H+ + NADPH + Hydroxypyruvate  (cytosol)
   Genes: HFBJIN_05045 or HFBJIN_10075

3. 3-Phospho-D-erythronate hydro-lyase, EC 4.2.1.11
   3-Phospho-D-erythronate ⇌ H2O + Phosphoenol-4-deoxy-3-tetrulosonate  (cytosol)
   Genes: HFBJIN_03275 or HFBJIN_14035

4. ATP:(R)-glycerate 2-phosphotransferase, EC 2.7.1.31
   ATP + Glycerate → H+ + ADP + 2-Phospho-D-glycerate  (cytosol)
   Genes: HFBJIN_22815

5. 2-phospho-D-glycerate hydro-lyase (phosphoenolpyruvate-forming), EC 4.2.1.11
   2-Phospho-D-glycerate ⇌ H2O + Phosphoenolpyruvate  (cytosol)
   Genes: HFBJIN_03275 or HFBJIN_14035

6. 5,10-Methylenetetrahydrofolate:glycine hydroxymethyltransferase, EC 2.1.2.1
   H2O + Glycine + 5-10-Methylenetetrahydrofolate ⇌ L-Serine + Tetrahydrofolate  (cytosol)
   Genes: HFBJIN_09645

7. 5,10-methylenetetrahydromethanopterin:glycine hydroxymethyltransferase, EC 2.1.2.1
   L-Serine + H4MPT → H2O + Glycine + 5,10-Methylenetetrahydromethanopterin  (cytosol)
   Genes: HFBJIN_09645

Subsystem: formaldehyde assimilation I (serine pathway)